Cardiolipin Biosynthesis CL(10:0/16:1(9Z)/16:1(9Z)/22:1(9Z)) (SMP0004700, PW005498)

Organism: Saccharomyces cerevisiae
Category: Metabolite Pathway / Metabolic

Reactions and transport:
1. Hydrogen Ion + Glycerone phosphate + NADPH => NADP + Glycerol 3-phosphate
2. (2E)-Hexadecenoyl-CoA + Glycerol 3-phosphate => Coenzyme A + 1-palmitoylglycerol 3-phosphate; catalyst: Glycerol-3-phosphate O-acyltransferase (GPT2, SCT1)
3. Palmityl-CoA + 1-palmitoylglycerol 3-phosphate => Coenzyme A + PA(10:0/16:1(9Z)); catalyst: oleoyl-CoA: lysophosphatidate acyltransferase (LOA1, ALE1, TGL4, SLC1, TGL5)
4. Transport: PA(10:0/16:1(9Z)) [Mitochondrial Outer Membrane] => PA(10:0/16:1(9Z)) [Inner Membrane]; transporter: Ups1/Mdm35p heterodimer (UPS1, MDM35)
5. Transport: PA(10:0/16:1(9Z)) [Endoplasmic Reticulum] => PA(10:0/16:1(9Z)) [Mitochondrial Outer Membrane]; transporter: ERMES COMPLEX (MMM1, MDM12, MDM10, MDM34)
6. PA(10:0/16:1(9Z)) + Cytidine triphosphate + Hydrogen Ion => CDP-DG(10:0/16:1(9Z)) + Pyrophosphate; catalyst: Phosphatidate cytidylyltransferase (CDS1, TAM41); EC 2.7.7.41
7. CDP-DG(10:0/16:1(9Z)) + Glycerol 3-phosphate => Cytidine monophosphate + PGP(16:0/16:0) + Hydrogen Ion; catalyst: CDP-diacylglycerol--glycerol-3-phosphate 3-phosphatidyltransferase (PGS1); EC 2.7.8.5
8. Water + PGP(16:0/16:0) => PG(16:0/16:0) + Phosphate; catalyst: Phosphatidylglycerophosphatase GEP4, mitochondrial (GEP4); EC 3.1.3.27
9. PG(16:0/16:0) + CDP-DG(16:1(9Z)/22:1(9Z)) => Cytidine monophosphate + CL(10:0/16:1(9Z)/16:1(9Z)/22:1(9Z)) + Hydrogen Ion; catalyst: Cardiolipin synthase (CMP-forming) (CRD1); EC 2.7.8.41
10. CL(10:0/16:1(9Z)/16:1(9Z)/22:1(9Z)) => CL(10:0/16:1(9Z)/16:1(9Z)/22:1(9Z)) (the change is not specified)
11. CL(10:0/16:1(9Z)/16:1(9Z)/22:1(9Z)) => 1-MLCL(0:0/10:0/16:1(9Z)/16:1(9Z)); catalyst: lipase Cldp1 (CENPK1137D_3078)
12. 1-MLCL(0:0/10:0/16:1(9Z)/16:1(9Z)) => 2-MLCL(10:0/16:1(9Z)/16:1(9Z)/0:0)
13. 2-MLCL(10:0/16:1(9Z)/16:1(9Z)/0:0) => 2-MLCL(10:0/16:1(9Z)/16:1(9Z)/0:0) (the change is not specified)
14. 2-MLCL(10:0/16:1(9Z)/16:1(9Z)/0:0) => CL(10:0/16:1(9Z)/16:1(9Z)/22:1(9Z)); catalyst: transacylase Taz1p (CENPK1137D_1833)

Proteins:
Glycerol-3-phosphate O-acyltransferase 2 (GPT2, P36148); Glycerol-3-phosphate O-acyltransferase 1 (SCT1, P32784); acyl-CoA:lyso-phospholipid acyltransferase (ALE1, Q08548); Probable 1-acyl-sn-glycerol-3-phosphate acyltransferase (SLC1, P33333); Lipase 4 (TGL4, P36165); Lysophosphatidic acid:oleoyl-CoA acyltransferase 1 (LOA1, Q06508); Lipase 5 (TGL5, Q12043); CDP-diacylglycerol--glycerol-3-phosphate 3-phosphatidyltransferase (PGS1, P25578); Phosphatidate cytidylyltransferase, mitochondrial (TAM41, P53230); Phosphatidylglycerophosphatase GEP4, mitochondrial (GEP4, P38812); Protein UPS1, mitochondrial (UPS1, Q05776); Mitochondrial distribution and morphology protein 34 (MDM34, P53083); Phosphatidate cytidylyltransferase (CDS1, P38221); Mitochondrial distribution and morphology protein 35 (MDM35, O60200); Maintenance of mitochondrial morphology protein 1 (MMM1, P41800); Mitochondrial distribution and morphology protein 10 (MDM10, P18409); Mitochondrial distribution and morphology protein 12 (MDM12, Q92328); Cardiolipin synthase (CMP-forming) (CRD1, Q07560); lipase Cldp1 (CENPK1137D_3078, N1P9W4); transacylase Taz1p (CENPK1137D_1833, N1NWI7)

Metabolites:
(2E)-Hexadecenoyl-CoA; 1-MLCL(0:0/10:0/16:1(9Z)/16:1(9Z)); 1-palmitoylglycerol 3-phosphate; 2-MLCL(10:0/16:1(9Z)/16:1(9Z)/0:0); CDP-DG(10:0/16:1(9Z)); CDP-DG(16:1(9Z)/22:1(9Z)); CL(10:0/16:1(9Z)/16:1(9Z)/22:1(9Z)); Coenzyme A; Cytidine monophosphate; Cytidine triphosphate; Glycerol 3-phosphate; Glycerone phosphate; Hydrogen Ion; NADP; NADPH; PA(10:0/16:1(9Z)); PG(16:0/16:0); PGP(16:0/16:0); Palmityl-CoA; Phosphate; Pyrophosphate; Water

Description:
The biosynthesis of cardiolipin (CL) begins in the endoplasmic reticulum. Glycerone phosphate interacts with an NADPH resulting in the release of NADP and glycerol 3-phosphate. Glycerol 3-phosphate reacts with glycerol-3-phosphate O-acyltransferase resulting in the release of 1-acyl-sn-glycerol 3-phosphate (lysophosphatidic acid or LysoPA). The resulting compound reacts with an acyl-CoA via lysophosphatidate acyltransferase, resulting in the release of a phosphatidic acid (PA or 1,2-diacyl-sn-glycerol 3-phosphate). Phosphatidic acid is transported to the mitochondrial outer membrane. Once in, it gets transported into the mitochondrial inner membrane. The phosphatidic acid reacts with cytidine triphosphate through a phosphatidate cytidyltransferase resulting in the release of a CDP-diacylglycerol (CDP-DG). The resulting compound reacts with a glycerol 3-phosphate through a CDP-diacylglycerol-glycerol-3-phosphate 3-phosphatidyltransferase resulting in the release of cytidine monophosphate and phosphatidylglycerophosphate (PGP). PGP reacts with phosphatidylglycerophosphatase GEP4 resulting in the release of phosphatidylglycerol (PG). PG reacts with a CDP-DG through a cardiolipin synthase resulting in the release of CL and cytidine monophosphate. Cardiolipin remodelling begins with the removal of an acyl chain to form 1-monolysocardiolipin (1-MLCL) via the lipase Cld1p. This is followed by the enzyme Taz1p transferring an acyl chain from a phospholipid (e.g. phosphatidylcholine) to reform cardiolipin.

References:
PMID 8196651, PMID 7961476, PMID 15210723, PMID 7476212, PMID 8789261, PMID 9169874, PMID 11544256, PMID 8196765, PMID 24374639, PMID 7608137, PMID 1332308, PMID 8972579, PMID 8203164